One subsystem of KBase model GCF_000092845.1, a genome-scale metabolic model of Brachyspira murdochii DSM 12563: 4 reactions and 3 genes.
The model file names no subsystems; reactions are grouped by the subsystem or pathway that their identifiers have in BiGG, VMH, KEGG or MetaCyc, so a group may be only a fragment of its pathway.

1. (S)-3-Hydroxybutanoyl-CoA:NAD+ oxidoreductase, EC 1.1.1.211, 1.1.1.35
   NAD + (S)-3-Hydroxybutyryl-CoA <-> NADH + H+ + Acetoacetyl-CoA  (cytosol)
   Genes: BMUR_RS01150
   KEGG R01975

2. Acetyl-CoA:acetyl-CoA C-acetyltransferase, EC 2.3.1.9
   2 Acetyl-CoA <-> CoA + Acetoacetyl-CoA  (cytosol)
   Genes: BMUR_RS01160 or (BMUR_RS09415 and BMUR_RS01160)
   KEGG R00238

3. Fatty acid oxidation (double bond on odd num. carbon), peroxisomal
   6 NADH + 7 Acetyl-CoA + 5 H2O2 + 7 H+ -> 6 H2O + 6 NAD + 5 O2 + 6 CoA + Tetradecenoyl-CoA  (cytosol)

4. Fatty acid oxidation (double bond on odd num. carbon), peroxisomal
   8 NADH + 9 Acetyl-CoA + 7 H2O2 + 9 H+ -> 8 H2O + 8 NAD + 7 O2 + 8 CoA + Octadecenoyl-CoA  (cytosol)

Genes: BMUR_RS01150, BMUR_RS01160, BMUR_RS09415

Subsystem: Fatty Acid Degradation